One subsystem of Shewanella oneidensis MR-1 SEED model (ModelSEED/ProjectNotebooks), a genome-scale metabolic model of Shewanella oneidensis: 4 reactions and 4 genes.

1. ATP:acetate phosphotransferase, EC 2.7.2.1
   ATP + Acetate + H+ ⇌ ADP + Acetylphosphate  (cytosol)
   Genes: peg.2643

2. Ethanol:NAD+ oxidoreductase, EC 1.1.1.1
   NAD + Ethanol ⇌ NADH + H+ + Acetaldehyde  (cytosol)
   Genes: peg.1946 or peg.4463

3. acetaldehyde:NAD+ oxidoreductase (CoA-acetylating), EC 1.2.1.10
   NAD + CoA + Acetaldehyde ⇌ NADH + Acetyl-CoA + H+  (cytosol)
   Genes: peg.1946

4. Orthophosphate:oxaloacetate carboxyl-lyase (phosphorylating), EC 4.1.1.31
   Phosphate + Oxaloacetate + 2 H+ ⇌ H2O + CO2 + Phosphoenolpyruvate  (cytosol)
   Genes: peg.257

Subsystem: Fermentations: Mixed acid